One subsystem of iJO1366b (sDiegoMart/coralme), a genome-scale metabolic model of Escherichia coli str. K-12 substr. MG1655: 225 reactions and 20 genes (part 1 of 2).

reaction | equation | compartment | EC | gene rule | PMID
aldose reductase (acetol) | Nicotinamide adenine dinucleotide - reduced + Acetol + H+ → Nicotinamide adenine dinucleotide + (R)-Propane-1,2-diol | cytosol | - | gldA [b3945] | -
acylphosphatase (C12:0) | Dodecanoly-phosphate (n-C12:0) + H2O → Dodecanoate (n-C12:0) + Phosphate + 2 H+ | cytosol | - | yccX [b0968] | -
2-acyl-glycerophospho-ethanolamine acyltransferase (n-C12:0) | ATP + Dodecanoate (n-C12:0) + 2-Acyl-sn-glycero-3-phosphoethanolamine (n-C12:0) → phosphatidylethanolamine (didodecanoyl, n-C12:0) + AMP + Diphosphate | cytosol | - | aas [b2836] | -
2-acyl-glycerophospho-glycerol acyltransferase (n-C12:0) | ATP + Dodecanoate (n-C12:0) + 2-Acyl-sn-glycero-3-phosphoglycerol (n-C12:0) → Diphosphate + AMP + Phosphatidylglycerol (didodecanoyl, n-C12:0) | cytosol | - | aas [b2836] | -
Lysophospholipase L2 (acyltransferase, 2-acyl-glycerophosphoethanolamine, n-C12:0) | 2-Acyl-sn-glycero-3-phosphoethanolamine (n-C12:0) + Phosphatidylglycerol (didodecanoyl, n-C12:0) → sn-Glycero-3-phosphoethanolamine + acyl phosphatidylglycerol (n-C12:0) | cytosol | - | pldB [b3825] | -
Glycerophosphodiester phosphodiesterase (Glycerophosphoethanolamine) | H2O + sn-Glycero-3-phosphoethanolamine → Glycerol 3-phosphate + H+ + Ethanolamine | cytosol | 3.1.4.2, 3.1.4.46 | ugpQ [b3449] | -
acyl-phosphate:glycerol-3-phosphate acyltransferase (C12:0) | Dodecanoly-phosphate (n-C12:0) + Glycerol 3-phosphate → Phosphate + H+ + 1-dodecanoyl-sn-glycerol 3-phosphate | cytosol | - | plsY [b3059] | -
acyl-phosphate:glycerol-3-phosphate acyltransferase (C14:0) | Tetradecanoyl-phosphate (n-C14:0) + Glycerol 3-phosphate → 1-tetradecanoyl-sn-glycerol 3-phosphate + Phosphate + H+ | cytosol | - | plsY [b3059] | -
acyl-phosphate:glycerol-3-phosphate acyltransferase (C14:1) | Tetradecanoyl-phosphate (n-C14:1) + Glycerol 3-phosphate → Phosphate + H+ + 1-tetradec-7-enoyl-sn-glycerol 3-phosphate | cytosol | - | plsY [b3059] | -
acyl-phosphate:glycerol-3-phosphate acyltransferase (C16:0) | Glycerol 3-phosphate + Hexadecanoyl-phosphate (n-C16:0) → 1-hexadecanoyl-sn-glycerol 3-phosphate + Phosphate + H+ | cytosol | - | plsY [b3059] | -
acyl-phosphate:glycerol-3-phosphate acyltransferase (C16:1) | Hexadecanoyl-phosphate (n-C16:1) + Glycerol 3-phosphate → Phosphate + H+ + 1-hexadec-9-enoyl-sn-glycerol 3-phosphate | cytosol | - | plsY [b3059] | -
acyl-phosphate:glycerol-3-phosphate acyltransferase (C18:0) | Glycerol 3-phosphate + Octadecanoyl-phosphate (n-C18:0) → Phosphate + H+ + 1-octadecanoyl-sn-glycerol 3-phosphate | cytosol | - | plsY [b3059] | -
acyl-phosphate:glycerol-3-phosphate acyltransferase (C18:1) | Glycerol 3-phosphate + Octadecanoyl-phosphate (n-C18:1) → 1-octadec-11-enoyl-sn-glycerol 3-phosphate + Phosphate + H+ | cytosol | - | plsY [b3059] | -
Phosphatidylglycerol synthase (n-C12:0) | CDP-1,2-didodecanoylglycerol + Glycerol 3-phosphate → H+ + Phosphatidylglycerophosphate (didodecanoyl, n-C12:0) + CMP | cytosol | 2.7.8.5 | pgsA [b1912] | -
phosphatidylglycerol phosphate phosphatase (n-C14:0) | H2O + Phosphatidylglycerophosphate (didodecanoyl, n-C12:0) → Phosphate + Phosphatidylglycerol (didodecanoyl, n-C12:0) | cytosol | 3.1.3.27 | pgpB [b1278] or pgpA [b0418] | -
Lysophospholipase L2 (acyltransferase, 2-acyl-glycerophosphoglycerol, n-C12:0) | Phosphatidylglycerol (didodecanoyl, n-C12:0) + 2-Acyl-sn-glycero-3-phosphoglycerol (n-C12:0) → Glycerophosphoglycerol + acyl phosphatidylglycerol (n-C12:0) | cytosol | - | pldB [b3825] | -
Glycerophosphodiester phosphodiesterase (Glycerophosphoglycerol) | Glycerophosphoglycerol + H2O → Glycerol 3-phosphate + H+ + Glycerol | cytosol | 3.1.4.46 | ugpQ [b3449] | -
Phosphatidylglycerol synthase (n-C14:0) | CDP-1,2-ditetradecanoylglycerol + Glycerol 3-phosphate → Phosphatidylglycerophosphate (ditetradecanoyl, n-C14:0) + H+ + CMP | cytosol | - | pgsA [b1912] | -
phosphatidylglycerol phosphate phosphatase (n-C14:0) | Phosphatidylglycerophosphate (ditetradecanoyl, n-C14:0) + H2O → Phosphatidylglycerol (ditetradecanoyl, n-C14:0) + Phosphate | cytosol | - | pgpB [b1278] or pgpA [b0418] | -
Lysophospholipase L2 (acyltransferase, 2-acyl-glycerophosphoethanolamine, n-C14:0) | Phosphatidylglycerol (ditetradecanoyl, n-C14:0) + 2-Acyl-sn-glycero-3-phosphoethanolamine (n-C14:0) → acyl phosphatidylglycerol (n-C14:0) + sn-Glycero-3-phosphoethanolamine | cytosol | - | pldB [b3825] | -
Lysophospholipase L2 (acyltransferase, 2-acyl-glycerophosphoglycerol, n-C14:0) | Phosphatidylglycerol (ditetradecanoyl, n-C14:0) + 2-Acyl-sn-glycero-3-phosphoglycerol (n-C14:0) → acyl phosphatidylglycerol (n-C14:0) + Glycerophosphoglycerol | cytosol | - | pldB [b3825] | -
Phosphatidylglycerol synthase (n-C14:1) | Glycerol 3-phosphate + CDP-1,2-ditetradec-7-enoylglycerol → Phosphatidylglycerophosphate (ditetradec-7-enoyl, n-C14:1) + CMP + H+ | cytosol | - | pgsA [b1912] | -
phosphatidylglycerol phosphate phosphatase (n-C14:1) | Phosphatidylglycerophosphate (ditetradec-7-enoyl, n-C14:1) + H2O → Phosphatidylglycerol (ditetradec-7-enoyl, n-C14:1) + Phosphate | cytosol | - | pgpB [b1278] or pgpA [b0418] | -
Lysophospholipase L2 (acyltransferase, 2-acyl-glycerophosphoethanolamine, n-C14:1) | Phosphatidylglycerol (ditetradec-7-enoyl, n-C14:1) + 2-Acyl-sn-glycero-3-phosphoethanolamine (n-C14:1) → acyl phosphatidylglycerol (n-C14:1) + sn-Glycero-3-phosphoethanolamine | cytosol | - | pldB [b3825] | -
Lysophospholipase L2 (acyltransferase, 2-acyl-glycerophosphoglycerol, n-C14:1) | Phosphatidylglycerol (ditetradec-7-enoyl, n-C14:1) + 2-Acyl-sn-glycero-3-phosphoglycerol (n-C14:1) → Glycerophosphoglycerol + acyl phosphatidylglycerol (n-C14:1) | cytosol | - | pldB [b3825] | -
Phosphatidylglycerol synthase (n-C16:0) | Glycerol 3-phosphate + CDP-1,2-dihexadecanoylglycerol → Phosphatidylglycerophosphate (dihexadecanoyl, n-C16:0) + H+ + CMP | cytosol | 2.7.8.5 | pgsA [b1912] | -
phosphatidylglycerol phosphate phosphatase (n-C16:0) | H2O + Phosphatidylglycerophosphate (dihexadecanoyl, n-C16:0) → Phosphatidylglycerol (dihexadecanoyl, n-C16:0) + Phosphate | cytosol | 3.1.3.27 | pgpA [b0418] or pgpB [b1278] | -
Lysophospholipase L2 (acyltransferase, 2-acyl-glycerophosphoethanolamine, n-C16:0) | Phosphatidylglycerol (dihexadecanoyl, n-C16:0) + 2-Acyl-sn-glycero-3-phosphoethanolamine (n-C16:0) → acyl phosphatidylglycerol (n-C16:0) + sn-Glycero-3-phosphoethanolamine | cytosol | - | pldB [b3825] | -
Lysophospholipase L2 (acyltransferase, 2-acyl-glycerophosphoglycerol, n-C16:0) | 2-Acyl-sn-glycero-3-phosphoglycerol (n-C16:0) + Phosphatidylglycerol (dihexadecanoyl, n-C16:0) → Glycerophosphoglycerol + acyl phosphatidylglycerol (n-C16:0) | cytosol | - | pldB [b3825] | -
Phosphatidylglycerol synthase (n-C16:1) | Glycerol 3-phosphate + CDP-1,2-dihexadec-9-enoylglycerol → Phosphatidylglycerophosphate (dihexadec-9-enoyl, n-C16:1) + H+ + CMP | cytosol | 2.7.8.5 | pgsA [b1912] | -
phosphatidylglycerol phosphate phosphatase (n-C16:1) | H2O + Phosphatidylglycerophosphate (dihexadec-9-enoyl, n-C16:1) → Phosphate + Phosphatidylglycerol (dihexadec-9-enoyl, n-C16:1) | cytosol | 3.1.3.27 | pgpB [b1278] or pgpA [b0418] | -
cyclopropane fatty acid synthase (Phosphatidylglycerol, n-C16:0) | Phosphatidylglycerol (dihexadec-9-enoyl, n-C16:1) + 2 S-Adenosyl-L-methionine → cyclopropane phosphatidylglycerol (dihexadec-9,10-cyclo-anoyl, n-C16:0 cyclo) + 2 S-Adenosyl-L-homocysteine + 2 H+ | cytosol | 2.1.1.79 | cfa [b1661] | -
Lysophospholipase L2 (acyltransferase, 2-acyl-glycerophosphoethanolamine, n-C16:1) | Phosphatidylglycerol (dihexadec-9-enoyl, n-C16:1) + 2-Acyl-sn-glycero-3-phosphoethanolamine (n-C16:1) → sn-Glycero-3-phosphoethanolamine + acyl phosphatidylglycerol (n-C16:1) | cytosol | - | pldB [b3825] | -
Lysophospholipase L2 (acyltransferase, 2-acyl-glycerophosphoglycerol, n-C16:1) | 2-Acyl-sn-glycero-3-phosphoglycerol (n-C16:1) + Phosphatidylglycerol (dihexadec-9-enoyl, n-C16:1) → acyl phosphatidylglycerol (n-C16:1) + Glycerophosphoglycerol | cytosol | - | pldB [b3825] | -
Phosphatidylglycerol synthase (n-C18:0) | CDP-1,2-dioctadecanoylglycerol + Glycerol 3-phosphate → Phosphatidylglycerophosphate (dioctadecanoyl, n-C18:0) + H+ + CMP | cytosol | 2.7.8.5 | pgsA [b1912] | -
phosphatidylglycerol phosphate phosphatase (n-C18:0) | H2O + Phosphatidylglycerophosphate (dioctadecanoyl, n-C18:0) → Phosphate + Phosphatidylglycerol (dioctadecanoyl, n-C18:0) | cytosol | 3.1.3.27 | pgpA [b0418] or pgpB [b1278] | -
Lysophospholipase L2 (acyltransferase, 2-acyl-glycerophosphoethanolamine, n-C18:0) | 2-Acyl-sn-glycero-3-phosphoethanolamine (n-C18:0) + Phosphatidylglycerol (dioctadecanoyl, n-C18:0) → acyl phosphatidylglycerol (n-C18:0) + sn-Glycero-3-phosphoethanolamine | cytosol | - | pldB [b3825] | -
Lysophospholipase L2 (acyltransferase, 2-acyl-glycerophosphoglycerol, n-C18:0) | Phosphatidylglycerol (dioctadecanoyl, n-C18:0) + 2-Acyl-sn-glycero-3-phosphoglycerol (n-C18:0) → acyl phosphatidylglycerol (n-C18:0) + Glycerophosphoglycerol | cytosol | - | pldB [b3825] | -
Phosphatidylglycerol synthase (n-C18:1) | Glycerol 3-phosphate + CDP-1,2-dioctadec-11-enoylglycerol → Phosphatidylglycerophosphate (dioctadec-11-enoyl, n-C18:1) + H+ + CMP | cytosol | 2.7.8.5 | pgsA [b1912] | -
phosphatidylglycerol phosphate phosphatase (n-C18:1) | H2O + Phosphatidylglycerophosphate (dioctadec-11-enoyl, n-C18:1) → Phosphate + Phosphatidylglycerol (dioctadec-11-enoyl, n-C18:1) | cytosol | 3.1.3.27 | pgpB [b1278] or pgpA [b0418] | -
cyclopropane fatty acid synthase (Phosphatidylglycerol, n-C18:0) | 2 S-Adenosyl-L-methionine + Phosphatidylglycerol (dioctadec-11-enoyl, n-C18:1) → cyclopropane phosphatidylglycerol (dioctadec-11,12-cyclo-anoyl, n-C18:0 cyclo) + 2 S-Adenosyl-L-homocysteine + 2 H+ | cytosol | 2.1.1.79 | cfa [b1661] | -
Lysophospholipase L2 (acyltransferase, 2-acyl-glycerophosphoethanolamine, n-C18:1) | 2-Acyl-sn-glycero-3-phosphoethanolamine (n-C18:1) + Phosphatidylglycerol (dioctadec-11-enoyl, n-C18:1) → acyl phosphatidylglycerol (n-C18:1) + sn-Glycero-3-phosphoethanolamine | cytosol | - | pldB [b3825] | -
Lysophospholipase L2 (acyltransferase, 2-acyl-glycerophosphoglycerol, n-C18:1) | Phosphatidylglycerol (dioctadec-11-enoyl, n-C18:1) + 2-Acyl-sn-glycero-3-phosphoglycerol (n-C18:1) → acyl phosphatidylglycerol (n-C18:1) + Glycerophosphoglycerol | cytosol | - | pldB [b3825] | -
acylphosphatase (C14:0) | H2O + Tetradecanoyl-phosphate (n-C14:0) → Phosphate + 2 H+ + tetradecanoate (n-C14:0) | cytosol | - | yccX [b0968] | -
2-acyl-glycerophospho-ethanolamine acyltransferase (n-C14:0) | ATP + 2-Acyl-sn-glycero-3-phosphoethanolamine (n-C14:0) + tetradecanoate (n-C14:0) → phosphatidylethanolamine (ditetradecanoyl, n-C14:0) + Diphosphate + AMP | cytosol | - | aas [b2836] | -
2-acyl-glycerophospho-glycerol acyltransferase (n-C14:0) | ATP + 2-Acyl-sn-glycero-3-phosphoglycerol (n-C14:0) + tetradecanoate (n-C14:0) → Diphosphate + Phosphatidylglycerol (ditetradecanoyl, n-C14:0) + AMP | cytosol | - | aas [b2836] | -
acylphosphatase (C14:1) | Tetradecanoyl-phosphate (n-C14:1) + H2O → Phosphate + 2 H+ + tetradecenoate (n-C14:1) | cytosol | - | yccX [b0968] | -
2-acyl-glycerophospho-ethanolamine acyltransferase (n-C14:1) | ATP + 2-Acyl-sn-glycero-3-phosphoethanolamine (n-C14:1) + tetradecenoate (n-C14:1) → Diphosphate + phosphatidylethanolamine (ditetradec-7-enoyl, n-C14:1) + AMP | cytosol | - | aas [b2836] | -
2-acyl-glycerophospho-glycerol acyltransferase (n-C14:1) | 2-Acyl-sn-glycero-3-phosphoglycerol (n-C14:1) + ATP + tetradecenoate (n-C14:1) → Phosphatidylglycerol (ditetradec-7-enoyl, n-C14:1) + Diphosphate + AMP | cytosol | - | aas [b2836] | -
acylphosphatase (C16:0) | H2O + Hexadecanoyl-phosphate (n-C16:0) → Phosphate + Hexadecanoate (n-C16:0) + 2 H+ | cytosol | - | yccX [b0968] | -
2-acyl-glycerophospho-ethanolamine acyltransferase (n-C16:0) | ATP + 2-Acyl-sn-glycero-3-phosphoethanolamine (n-C16:0) + Hexadecanoate (n-C16:0) → Diphosphate + AMP + phosphatidylethanolamine (dihexadecanoyl, n-C16:0) | cytosol | 2.3.1.40 | aas [b2836] | -
2-acyl-glycerophospho-glycerol acyltransferase (n-C16:0) | 2-Acyl-sn-glycero-3-phosphoglycerol (n-C16:0) + ATP + Hexadecanoate (n-C16:0) → Diphosphate + AMP + Phosphatidylglycerol (dihexadecanoyl, n-C16:0) | cytosol | - | aas [b2836] | -
acylphosphatase (C16:1) | Hexadecanoyl-phosphate (n-C16:1) + H2O → Hexadecenoate (n-C16:1) + Phosphate + 2 H+ | cytosol | - | yccX [b0968] | -
2-acyl-glycerophospho-ethanolamine acyltransferase (n-C16:1) | ATP + 2-Acyl-sn-glycero-3-phosphoethanolamine (n-C16:1) + Hexadecenoate (n-C16:1) → Diphosphate + phosphatidylethanolamine (dihexadec-9enoyl, n-C16:1) + AMP | cytosol | - | aas [b2836] | -
cyclopropane fatty acid synthase (Phosphatidylethanolamine, n-C16:0) | 2 S-Adenosyl-L-methionine + phosphatidylethanolamine (dihexadec-9enoyl, n-C16:1) → cyclopropane phosphatidylethanolamine (dihexadec-9,10-cyclo-anoyl, n-C16:0 cyclo) + 2 H+ + 2 S-Adenosyl-L-homocysteine | cytosol | 2.1.1.79 | cfa [b1661] | -
2-acyl-glycerophospho-glycerol acyltransferase (n-C16:1) | ATP + 2-Acyl-sn-glycero-3-phosphoglycerol (n-C16:1) + Hexadecenoate (n-C16:1) → Diphosphate + Phosphatidylglycerol (dihexadec-9-enoyl, n-C16:1) + AMP | cytosol | - | aas [b2836] | -
acylphosphatase (C18:0) | H2O + Octadecanoyl-phosphate (n-C18:0) → Phosphate + 2 H+ + octadecanoate (n-C18:0) | cytosol | - | yccX [b0968] | -
2-acyl-glycerophospho-ethanolamine acyltransferase (n-C18:0) | ATP + octadecanoate (n-C18:0) + 2-Acyl-sn-glycero-3-phosphoethanolamine (n-C18:0) → phosphatidylethanolamine (dioctadecanoyl, n-C18:0) + Diphosphate + AMP | cytosol | 2.3.1.40 | aas [b2836] | -
2-acyl-glycerophospho-glycerol acyltransferase (n-C18:0) | ATP + octadecanoate (n-C18:0) + 2-Acyl-sn-glycero-3-phosphoglycerol (n-C18:0) → Phosphatidylglycerol (dioctadecanoyl, n-C18:0) + Diphosphate + AMP | cytosol | - | aas [b2836] | -
acylphosphatase (C18:1) | H2O + Octadecanoyl-phosphate (n-C18:1) → octadecenoate (n-C18:1) + Phosphate + 2 H+ | cytosol | - | yccX [b0968] | -
2-acyl-glycerophospho-ethanolamine acyltransferase (n-C18:1) | octadecenoate (n-C18:1) + ATP + 2-Acyl-sn-glycero-3-phosphoethanolamine (n-C18:1) → Diphosphate + AMP + phosphatidylethanolamine (dioctadec-11-enoyl, n-C18:1) | cytosol | - | aas [b2836] | -
cyclopropane fatty acid synthase (Phosphatidylethanolamine, n-C18:0) | phosphatidylethanolamine (dioctadec-11-enoyl, n-C18:1) + 2 S-Adenosyl-L-methionine → cyclopropane phosphatidylethanolamine (dioctadec-11,12-cyclo-anoyl, n-C18:0 cyclo) + 2 S-Adenosyl-L-homocysteine + 2 H+ | cytosol | 2.1.1.79 | cfa [b1661] | -
2-acyl-glycerophospho-glycerol acyltransferase (n-C18:1) | octadecenoate (n-C18:1) + ATP + 2-Acyl-sn-glycero-3-phosphoglycerol (n-C18:1) → Diphosphate + AMP + Phosphatidylglycerol (dioctadec-11-enoyl, n-C18:1) | cytosol | - | aas [b2836] | -
Glycerophosphodiester phosphodiesterase (Glycerophosphocholine) | H2O + sn-Glycero-3-phosphocholine → Choline + Glycerol 3-phosphate + H+ | cytosol | 3.1.4.2, 3.1.4.46 | ugpQ [b3449] | -
Glycerophosphodiester phosphodiesterase (Glycerophosphocholine) | H2O + sn-Glycero-3-phosphocholine → Choline + H+ + Glycerol 3-phosphate | periplasm | 3.1.4.2, 3.1.4.46 | glpQ [b2239] | -
Glycerophosphodiester phosphodiesterase (Glycerophosphoserine) | H2O + Glycerophosphoserine → Glycerol 3-phosphate + L-Serine + H+ | cytosol | 3.1.4.46 | ugpQ [b3449] | -
Phosphatidylserine syntase (n-C12:0) | CDP-1,2-didodecanoylglycerol + L-Serine → phosphatidylserine (didodecanoyl, n-C12:0) + H+ + CMP | cytosol | 2.7.8.8 | pssA [b2585] | -
Phosphatidylserine decarboxylase (n-C12:0) | phosphatidylserine (didodecanoyl, n-C12:0) + H+ → phosphatidylethanolamine (didodecanoyl, n-C12:0) + CO2 | cytosol | 4.1.1.65 | psd [b4160] | -
Phosphatidylserine syntase (n-C14:0) | CDP-1,2-ditetradecanoylglycerol + L-Serine → CMP + phosphatidylserine (ditetradecanoyl, n-C14:0) + H+ | cytosol | - | pssA [b2585] | -
Phosphatidylserine decarboxylase (n-C14:0) | phosphatidylserine (ditetradecanoyl, n-C14:0) + H+ → phosphatidylethanolamine (ditetradecanoyl, n-C14:0) + CO2 | cytosol | - | psd [b4160] | -
Phosphatidylserine syntase (n-C14:1) | L-Serine + CDP-1,2-ditetradec-7-enoylglycerol → CMP + phosphatidylserine (ditetradec-7-enoyl, n-C14:1) + H+ | cytosol | - | pssA [b2585] | -
Phosphatidylserine decarboxylase (n-C14:1) | phosphatidylserine (ditetradec-7-enoyl, n-C14:1) + H+ → CO2 + phosphatidylethanolamine (ditetradec-7-enoyl, n-C14:1) | cytosol | - | psd [b4160] | -
Phosphatidylserine syntase (n-C16:0) | L-Serine + CDP-1,2-dihexadecanoylglycerol → CMP + H+ + phosphatidylserine (dihexadecanoyl, n-C16:0) | cytosol | 2.7.8.8 | pssA [b2585] | -
Phosphatidylserine decarboxylase (n-C16:0) | H+ + phosphatidylserine (dihexadecanoyl, n-C16:0) → CO2 + phosphatidylethanolamine (dihexadecanoyl, n-C16:0) | cytosol | 4.1.1.65 | psd [b4160] | -
Phosphatidylserine syntase (n-C16:1) | L-Serine + CDP-1,2-dihexadec-9-enoylglycerol → H+ + phosphatidylserine (dihexadec-9-enoyl, n-C16:1) + CMP | cytosol | 2.7.8.8 | pssA [b2585] | -
Phosphatidylserine decarboxylase (n-C16:1) | H+ + phosphatidylserine (dihexadec-9-enoyl, n-C16:1) → CO2 + phosphatidylethanolamine (dihexadec-9enoyl, n-C16:1) | cytosol | 4.1.1.65 | psd [b4160] | -
Phosphatidylserine syntase (n-C18:0) | L-Serine + CDP-1,2-dioctadecanoylglycerol → phosphatidylserine (dioctadecanoyl, n-C18:0) + H+ + CMP | cytosol | 2.7.8.8 | pssA [b2585] | -
Phosphatidylserine decarboxylase (n-C18:0) | phosphatidylserine (dioctadecanoyl, n-C18:0) + H+ → CO2 + phosphatidylethanolamine (dioctadecanoyl, n-C18:0) | cytosol | 4.1.1.65 | psd [b4160] | -
Phosphatidylserine syntase (n-C18:1) | L-Serine + CDP-1,2-dioctadec-11-enoylglycerol → phosphatidylserine (dioctadec-11-enoyl, n-C18:1) + H+ + CMP | cytosol | 2.7.8.8 | pssA [b2585] | -
Phosphatidylserine decarboxylase (n-C18:1) | phosphatidylserine (dioctadec-11-enoyl, n-C18:1) + H+ → phosphatidylethanolamine (dioctadec-11-enoyl, n-C18:1) + CO2 | cytosol | 4.1.1.65 | psd [b4160] | -
Glycerophosphodiester phosphodiesterase (Glycerophosphoserine) | Glycerophosphoserine + H2O → Glycerol 3-phosphate + L-Serine + H+ | periplasm | 3.1.4.46 | glpQ [b2239] | -
Glycerophosphodiester phosphodiesterase (Glycerophosphoinositol) | H2O + sn-Glycero-3-phospho-1-inositol → Glycerol 3-phosphate + myo-Inositol + H+ | cytosol | 3.1.4.44 | ugpQ [b3449] | -
Glycerophosphodiester phosphodiesterase (Glycerophosphoinositol) | sn-Glycero-3-phospho-1-inositol + H2O → Glycerol 3-phosphate + myo-Inositol + H+ | periplasm | 3.1.4.44 | glpQ [b2239] | -
Lysophospholipase L2 (2-acylglycerophosphotidate, n-C12:0) | 2-dodecanoyl-sn-glycerol 3-phosphate + H2O → Dodecanoate (n-C12:0) + Glycerol 3-phosphate + 2 H+ | cytosol | 3.1.1.5 | pldB [b3825] | -
Lysophospholipase L2 (2-acylglycerophosphotidate, n-C14:0) | H2O + 2-tetradecanoyl-sn-glycerol 3-phosphate → Glycerol 3-phosphate + 2 H+ + tetradecanoate (n-C14:0) | cytosol | 3.1.1.5 | pldB [b3825] | -
Lysophospholipase L2 (2-acylglycerophosphotidate, n-C14:1) | H2O + 2-tetradec-7-enoyl-sn-glycerol 3-phosphate → Glycerol 3-phosphate + 2 H+ + tetradecenoate (n-C14:1) | cytosol | 3.1.1.5 | pldB [b3825] | -
Lysophospholipase L2 (2-acylglycerophosphotidate, n-C16:0) | 2-hexadecanoyl-sn-glycerol 3-phosphate + H2O → Glycerol 3-phosphate + Hexadecanoate (n-C16:0) + 2 H+ | cytosol | 3.1.1.5 | pldB [b3825] | -
Lysophospholipase L2 (2-acylglycerophosphotidate, n-C16:1) | 2-hexadec-9-enoyl-sn-glycerol 3-phosphate + H2O → Hexadecenoate (n-C16:1) + Glycerol 3-phosphate + 2 H+ | cytosol | - | pldB [b3825] | -
Lysophospholipase L2 (2-acylglycerophosphotidate, n-C18:0) | H2O + 2-octadecanoyl-sn-glycerol 3-phosphate → Glycerol 3-phosphate + 2 H+ + octadecanoate (n-C18:0) | cytosol | 3.1.1.5 | pldB [b3825] | -
Lysophospholipase L2 (2-acylglycerophosphotidate, n-C18:1) | H2O + 2-octadec-11-enoyl-sn-glycerol 3-phosphate → octadecenoate (n-C18:1) + Glycerol 3-phosphate + 2 H+ | cytosol | - | pldB [b3825] | -
Lysophospholipase L2 (2-acylglycerophosphoethanolamine, n-C12:0) | H2O + 2-Acyl-sn-glycero-3-phosphoethanolamine (n-C12:0) → Dodecanoate (n-C12:0) + H+ + sn-Glycero-3-phosphoethanolamine | cytosol | - | pldB [b3825] | -
Lysophospholipase L2 (2-acylglycerophosphoethanolamine, n-C14:0) | 2-Acyl-sn-glycero-3-phosphoethanolamine (n-C14:0) + H2O → tetradecanoate (n-C14:0) + H+ + sn-Glycero-3-phosphoethanolamine | cytosol | - | pldB [b3825] | -
Lysophospholipase L2 (2-acylglycerophosphoethanolamine, n-C14:1) | 2-Acyl-sn-glycero-3-phosphoethanolamine (n-C14:1) + H2O → sn-Glycero-3-phosphoethanolamine + H+ + tetradecenoate (n-C14:1) | cytosol | - | pldB [b3825] | -
Lysophospholipase L2 (2-acylglycerophosphoethanolamine, n-C16:0) | H2O + 2-Acyl-sn-glycero-3-phosphoethanolamine (n-C16:0) → Hexadecanoate (n-C16:0) + H+ + sn-Glycero-3-phosphoethanolamine | cytosol | 3.1.1.5 | pldB [b3825] | -
Lysophospholipase L2 (2-acylglycerophosphoethanolamine, n-C16:1) | H2O + 2-Acyl-sn-glycero-3-phosphoethanolamine (n-C16:1) → Hexadecenoate (n-C16:1) + H+ + sn-Glycero-3-phosphoethanolamine | cytosol | - | pldB [b3825] | -
Lysophospholipase L2 (2-acylglycerophosphoethanolamine, n-C18:0) | 2-Acyl-sn-glycero-3-phosphoethanolamine (n-C18:0) + H2O → octadecanoate (n-C18:0) + H+ + sn-Glycero-3-phosphoethanolamine | cytosol | 3.1.1.5 | pldB [b3825] | -
Lysophospholipase L2 (2-acylglycerophosphoethanolamine, n-C18:1) | 2-Acyl-sn-glycero-3-phosphoethanolamine (n-C18:1) + H2O → octadecenoate (n-C18:1) + H+ + sn-Glycero-3-phosphoethanolamine | cytosol | - | pldB [b3825] | -
Lysophospholipase L2 (2-acylglycerophosphoglycerol, n-C12:0) | H2O + 2-Acyl-sn-glycero-3-phosphoglycerol (n-C12:0) → Dodecanoate (n-C12:0) + Glycerophosphoglycerol + H+ | cytosol | - | pldB [b3825] | -
Lysophospholipase L2 (2-acylglycerophosphoglycerol, n-C14:0) | 2-Acyl-sn-glycero-3-phosphoglycerol (n-C14:0) + H2O → Glycerophosphoglycerol + H+ + tetradecanoate (n-C14:0) | cytosol | - | pldB [b3825] | -
Lysophospholipase L2 (2-acylglycerophosphoglycerol, n-C14:1) | H2O + 2-Acyl-sn-glycero-3-phosphoglycerol (n-C14:1) → Glycerophosphoglycerol + H+ + tetradecenoate (n-C14:1) | cytosol | - | pldB [b3825] | -
Lysophospholipase L2 (2-acylglycerophosphoglycerol, n-C16:0) | 2-Acyl-sn-glycero-3-phosphoglycerol (n-C16:0) + H2O → Glycerophosphoglycerol + Hexadecanoate (n-C16:0) + H+ | cytosol | - | pldB [b3825] | -
Lysophospholipase L2 (2-acylglycerophosphoglycerol, n-C16:1) | 2-Acyl-sn-glycero-3-phosphoglycerol (n-C16:1) + H2O → Hexadecenoate (n-C16:1) + H+ + Glycerophosphoglycerol | cytosol | - | pldB [b3825] | -
Lysophospholipase L2 (2-acylglycerophosphoglycerol, n-C18:0) | H2O + 2-Acyl-sn-glycero-3-phosphoglycerol (n-C18:0) → Glycerophosphoglycerol + H+ + octadecanoate (n-C18:0) | cytosol | - | pldB [b3825] | -
Lysophospholipase L2 (2-acylglycerophosphoglycerol, n-C18:1) | H2O + 2-Acyl-sn-glycero-3-phosphoglycerol (n-C18:1) → octadecenoate (n-C18:1) + Glycerophosphoglycerol + H+ | cytosol | - | pldB [b3825] | -
phosphatidylglycerol phosphate phosphatase (periplasm, n-C14:0) | H2O + Phosphatidylglycerophosphate (didodecanoyl, n-C12:0) → Phosphate + Phosphatidylglycerol (didodecanoyl, n-C12:0) | periplasm | 3.1.3.27 | pgpA [b0418] or pgpB [b1278] | -
cardiolipin synthase (periplasmic, n-C12:0) | 2 Phosphatidylglycerol (didodecanoyl, n-C12:0) ⇌ Glycerol + cardiolipin (tetradodecanoyl, n-C12:0) | periplasm | - | clsB [b0789] or clsA [b1249] | -
cardiolipin hydrolase (periplasm, n-C12:0) | cardiolipin (tetradodecanoyl, n-C12:0) + H2O → Phosphatidylglycerol (didodecanoyl, n-C12:0) + 1,2-didodecanoyl-sn-glycerol 3-phosphate + H+ | periplasm | - | - | -
Phosphatidate phosphatase (periplasmic, n-C12:0) | H2O + 1,2-didodecanoyl-sn-glycerol 3-phosphate → Phosphate + 1,2-Diacyl-sn-glycerol (didodecanoyl, n-C12:0) | periplasm | - | pgpB [b1278] | -
Phospholipase A1 (phosphatidate, n-C12:0) (periplasm) | H2O + 1,2-didodecanoyl-sn-glycerol 3-phosphate → Dodecanoate (n-C12:0) + 2-dodecanoyl-sn-glycerol 3-phosphate | periplasm | 3.1.1.32 | pldA [b3821] | -
Phospholipase A2 (phosphatidate, n-C12:0) (periplasm) | H2O + 1,2-didodecanoyl-sn-glycerol 3-phosphate → 1-dodecanoyl-sn-glycerol 3-phosphate + Dodecanoate (n-C12:0) + H+ | periplasm | 3.1.1.4 | pldA [b3821] | -
Lysophospholipase L1 (2-acylglycerophosphotidate, n-C12:0) (periplasm) | H2O + 1-dodecanoyl-sn-glycerol 3-phosphate → Dodecanoate (n-C12:0) + H+ + Glycerol 3-phosphate | periplasm | 3.1.1.5 | tesA [b0494] | -
Phospholipase A1 (phosphatidylglycerol, n-C12:0) (periplasm) | H2O + Phosphatidylglycerol (didodecanoyl, n-C12:0) → Dodecanoate (n-C12:0) + H+ + 2-Acyl-sn-glycero-3-phosphoglycerol (n-C12:0) | periplasm | - | pldA [b3821] | -

Subsystem: Glycerophospholipid Metabolism